One subsystem of Bacteroides thetaiotaomicron VPI-5482 (cgj-tang/MAMBO_MCMC_run), a genome-scale metabolic model of Bacteroides thetaiotaomicron: 20 reactions and 8 genes.
The model file names no subsystems; reactions are grouped by the subsystem or pathway that their identifiers have in BiGG, VMH, KEGG or MetaCyc, so a group may be only a fragment of its pathway.

1. CDP-glycerol polyglycerophosphate glycerophosphotransferase
   N-Acetyl-beta-D-mannosaminyl-1,4-N-acetyl-D- glucosaminyldiphosphoundecaprenol + 45 CDPglycerol ⇌ 45 CMP + 45 H+ + Prenol-45n teichoic acid  (cytosol)
   Genes: 6666666.58896.peg.1827 or 6666666.58896.peg.1760

2. Peptidoglycan subunit synthesis
   Peptidoglycan polymer (n-1 subunits) + H+ + Undecaprenyl-diphospho-N-acetylmuramoyl-(N-acetylglucosamine)-L-ala-D-glu-meso-2,6-diaminopimeloyl-D-ala-D-ala → Peptidoglycan polymer (n subunits) + CO2 + Undecaprenyl diphosphate  (cytosol)
   Genes: 6666666.58896.peg.176 or 6666666.58896.peg.2678

3. myristoyl-lipoteichoic acid synthesis (n=24), linked, unsubstituted, EC 2.7.8.12
   24 CDPglycerol + Diglucosyl-1,2 dimyristoylglycerol ⇌ 24 CMP + 24 H+ + Myristoyllipoteichoic acid (n=24), linked, unsubstituted  (cytosol)
   Genes: 6666666.58896.peg.1827 or 6666666.58896.peg.1760

4. myristoyl-lipoteichoic acid synthesis (n=24), linked, N-acetylglucosamine substituted, EC 2.7.8.-
   Myristoyllipoteichoic acid (n=24), linked, unsubstituted + 24 UDP-N-acetyl-alpha-D-glucosamine(2-) ⇌ 24 H+ + Myristoyllipoteichoic acid (n=24), linked, N-acetyl-D-glucosamine + 24 UDP  (cytosol)
   Genes: 6666666.58896.peg.62 or 6666666.58896.peg.417 or 6666666.58896.peg.3084 or 6666666.58896.peg.1426

5. palmitoyl-lipoteichoic acid synthesis (n=24), linked, unsubstituted, EC 2.7.8.12
   24 CDPglycerol + Diglucosyl-1,2 dipalmitoylglycerol ⇌ 24 CMP + 24 H+ + Palmitoyllipoteichoic acid (n=24), linked, unsubstituted  (cytosol)
   Genes: 6666666.58896.peg.1827 or 6666666.58896.peg.1760

6. palmitoyl-lipoteichoic acid synthesis (n=24), linked, N-acetylglucosamine substituted, EC 2.7.8.-
   Palmitoyllipoteichoic acid (n=24), linked, unsubstituted + 24 UDP-N-acetyl-alpha-D-glucosamine(2-) ⇌ 24 H+ + Palmitoyllipoteichoic acid (n=24), linked, N-acetyl-D-glucosamine + 24 UDP  (cytosol)
   Genes: 6666666.58896.peg.62 or 6666666.58896.peg.417 or 6666666.58896.peg.3084 or 6666666.58896.peg.1426

7. stearoyl-lipoteichoic acid synthesis (n=24), linked, unsubstituted, EC 2.7.8.12
   24 CDPglycerol + Diglucosyl-1,2 distearoylglycerol ⇌ 24 CMP + 24 H+ + Stearoyllipoteichoic acid (n=24), linked, unsubstituted  (cytosol)
   Genes: 6666666.58896.peg.1827 or 6666666.58896.peg.1760

8. stearoyl-lipoteichoic acid synthesis (n=24), linked, N-acetylglucosamine substituted, EC 2.7.8.-
   Stearoyllipoteichoic acid (n=24), linked, unsubstituted + 24 UDP-N-acetyl-alpha-D-glucosamine(2-) ⇌ 24 H+ + Stearoyllipoteichoic acid (n=24), linked, N-acetyl-D-glucosamine + 24 UDP  (cytosol)
   Genes: 6666666.58896.peg.62 or 6666666.58896.peg.417 or 6666666.58896.peg.3084 or 6666666.58896.peg.1426

9. anteisopentadecanoyl-lipoteichoic acid synthesis (n=24), linked, unsubstituted, EC 2.7.8.12
   24 CDPglycerol + Diglucosyl-1,2 dianteisopentadecanoylglycerol ⇌ Anteisopentadecanoyllipoteichoic acid (n=24), linked, unsubstituted + 24 CMP + 24 H+  (cytosol)
   Genes: 6666666.58896.peg.1827 or 6666666.58896.peg.1760

10. anteisopentadecanoyl-lipoteichoic acid synthesis (n=24), linked, N-acetylglucosamine substituted, EC 2.7.8.-
   Anteisopentadecanoyllipoteichoic acid (n=24), linked, unsubstituted + 24 UDP-N-acetyl-alpha-D-glucosamine(2-) ⇌ Anteisopentadecanoyllipoteichoic acid (n=24), linked, N-acetyl-D-glucosamine + 24 H+ + 24 UDP  (cytosol)
   Genes: 6666666.58896.peg.62 or 6666666.58896.peg.417 or 6666666.58896.peg.3084 or 6666666.58896.peg.1426

11. anteisoheptadecanoyl-lipoteichoic acid synthesis (n=24), linked, unsubstituted, EC 2.7.8.12
   24 CDPglycerol + Diglucosyl-1,2 dianteisoheptadecanoylglycerol ⇌ Anteisoheptadecanoyllipoteichoic acid (n=24), linked, unsubstituted + 24 CMP + 24 H+  (cytosol)
   Genes: 6666666.58896.peg.1827 or 6666666.58896.peg.1760

12. anteisoheptadecanoyl-lipoteichoic acid synthesis (n=24), linked, N-acetylglucosamine substituted, EC 2.7.8.-
   Anteisoheptadecanoyllipoteichoic acid (n=24), linked, unsubstituted + 24 UDP-N-acetyl-alpha-D-glucosamine(2-) ⇌ Anteisoheptadecanoyllipoteichoic acid (n=24), linked, N-acetyl-D-glucosamine + 24 H+ + 24 UDP  (cytosol)
   Genes: 6666666.58896.peg.62 or 6666666.58896.peg.417 or 6666666.58896.peg.3084 or 6666666.58896.peg.1426

13. isotetradecanoyl-lipoteichoic acid synthesis (n=24), linked, unsubstituted, EC 2.7.8.12
   24 CDPglycerol + Diglucosyl-1,2 diisotetradecanoylglycerol ⇌ 24 CMP + 24 H+ + Isotetradecanoyllipoteichoic acid (n=24), linked, unsubstituted  (cytosol)
   Genes: 6666666.58896.peg.1827 or 6666666.58896.peg.1760

14. isotetradecanoyl-lipoteichoic acid synthesis (n=24), linked, N-acetylglucosamine substituted, EC 2.7.8.-
   Isotetradecanoyllipoteichoic acid (n=24), linked, unsubstituted + 24 UDP-N-acetyl-alpha-D-glucosamine(2-) ⇌ 24 H+ + Isotetradecanoyllipoteichoic acid (n=24), linked, N-acetyl-D-glucosamine + 24 UDP  (cytosol)
   Genes: 6666666.58896.peg.62 or 6666666.58896.peg.417 or 6666666.58896.peg.3084 or 6666666.58896.peg.1426

15. isopentadecanoyl-lipoteichoic acid synthesis (n=24), linked, unsubstituted, EC 2.7.8.12
   24 CDPglycerol + Diglucosyl-1,2 diisopentadecanoylglycerol ⇌ 24 CMP + 24 H+ + Isopentadecanoyllipoteichoic acid (n=24), linked, unsubstituted  (cytosol)
   Genes: 6666666.58896.peg.1827 or 6666666.58896.peg.1760

16. isopentadecanoyl-lipoteichoic acid synthesis (n=24), linked, N-acetylglucosamine substituted, EC 2.7.8.-
   Isopentadecanoyllipoteichoic acid (n=24), linked, unsubstituted + 24 UDP-N-acetyl-alpha-D-glucosamine(2-) ⇌ 24 H+ + Isopentadecanoyllipoteichoic acid (n=24), linked, N-acetyl-D-glucosamine + 24 UDP  (cytosol)
   Genes: 6666666.58896.peg.62 or 6666666.58896.peg.417 or 6666666.58896.peg.3084 or 6666666.58896.peg.1426

17. isohexadecanoyl-lipoteichoic acid synthesis (n=24), linked, unsubstituted, EC 2.7.8.12
   24 CDPglycerol + Diglucosyl-1,2 diisohexadecanoylglycerol ⇌ 24 CMP + 24 H+ + Isohexadecanoyllipoteichoic acid (n=24), linked, unsubstituted  (cytosol)
   Genes: 6666666.58896.peg.1827 or 6666666.58896.peg.1760

18. isohexadecanoyl-lipoteichoic acid synthesis (n=24), linked, N-acetylglucosamine substituted, EC 2.7.8.-
   Isohexadecanoyllipoteichoic acid (n=24), linked, unsubstituted + 24 UDP-N-acetyl-alpha-D-glucosamine(2-) ⇌ 24 H+ + Isohexadecanoyllipoteichoic acid (n=24), linked, N-acetyl-D-glucosamine + 24 UDP  (cytosol)
   Genes: 6666666.58896.peg.62 or 6666666.58896.peg.417 or 6666666.58896.peg.3084 or 6666666.58896.peg.1426

19. isoheptadecanoyl-lipoteichoic acid synthesis (n=24), linked, unsubstituted, EC 2.7.8.12
   24 CDPglycerol + Diglucosyl-1,2 diisoheptadecanoylglycerol ⇌ 24 CMP + 24 H+ + Isoheptadecanoyllipoteichoic acid (n=24), linked, unsubstituted  (cytosol)
   Genes: 6666666.58896.peg.1827 or 6666666.58896.peg.1760

20. isoheptadecanoyl-lipoteichoic acid synthesis (n=24), linked, N-acetylglucosamine substituted, EC 2.7.8.-
   Isoheptadecanoyllipoteichoic acid (n=24), linked, unsubstituted + 24 UDP-N-acetyl-alpha-D-glucosamine(2-) ⇌ 24 H+ + Isoheptadecanoyllipoteichoic acid (n=24), linked, N-acetyl-D-glucosamine + 24 UDP  (cytosol)
   Genes: 6666666.58896.peg.62 or 6666666.58896.peg.417 or 6666666.58896.peg.3084 or 6666666.58896.peg.1426

Genes: 6666666.58896.peg.1827, 6666666.58896.peg.1760, 6666666.58896.peg.176, 6666666.58896.peg.2678, 6666666.58896.peg.62, 6666666.58896.peg.417, 6666666.58896.peg.3084, 6666666.58896.peg.1426

Subsystem: Cell wall biosynthesis